A KEGG organism pathway
Organism: Enterobacter hormaechei subsp. hoffmannii ECR091 (Prokaryotes > Bacteria > Enterobacteria > Enterobacter)
Derived from the reference map by orthology, which does not show that the pathway is active here.

## Genes
- ECR091_10835: D-alanyl-D-alanine dipeptidase [K08641; EC 3.4.13.22]
- ddl (ECR091_03655): D-alanine--D-alanine ligase [K01921; EC 6.3.2.4]
- ECR091_04675: D-alanine--D-alanine ligase [K01921; EC 6.3.2.4]
- alr (ECR091_01725): alanine racemase [K01775; EC 5.1.1.1]
- ECR091_12585: alanine racemase [K01775; EC 5.1.1.1]
- murF (ECR091_03625): UDP-N-acetylmuramoyl-tripeptide--D-alanyl-D-alanine ligase [K01929; EC 6.3.2.10]
- mraY (ECR091_03630): phospho-N-acetylmuramoyl-pentapeptide-transferase [K01000; EC 2.7.8.13]
- murG (ECR091_03645): UDP-diphospho-muramoylpentapeptide beta-N-acetylglucosaminyltransferase [K02563; EC 2.4.1.227]

This pathway is Vancomycin resistance - Enterobacter hormaechei subsp. hoffmannii ECR091.
KEGG pathway eclc01502
Class: Human Diseases > Drug resistance: antimicrobial

Vancomycin (VCM) is a glycopeptide antibiotic agent that inhibits the synthesis of peptidolgycan in the production of bacterial cell walls. It is active in most Gram-positive bacteria and acts by binding to the D-Ala-D-Ala C-terminus of pentapeptide, thus blocking the addition of subunits to the peptidoglycan backbone. The resistance to VCM was first described among enterococci in the late 1980s in Europe. Subsequently, vancomycin-resistant enteococci (VRE) have been observed in many countries. The genes encoding resistance are carried on plasmids that can tranfer themselves from cell to cell and on tranponsons that can jump from plamids to the chromosome. Up to now, at least six resistance operon types are characterized, namely VanA, VanB, VanC, VanD, VanE and VanG. The VanA and VanB operons are detected on plasmids or in the chromosome, whereas the rest are found in the chromosome. In addition, Streptomyces, which is non-pathogenic, non-glycopeptide-producing actinomycete, also shows high-level resistance to VCM. In Streptomyces, novel genes (vanK and vanJ) are characterized with no counterparts found in the resistance clusters of pathogenic bacteria. The expression of vancomycin resistance pathway is induced by the VanS-VanR two component system, and D-Ala-D-Lac or D-Ala-D-Ser dipsipeptides are formed in place of D-Ala-D-Ala dipeptide. Thus, VCM cannot bind to pentadepsipeptide[D-Lac] or pentadepsipeptide[D-Ser]. The D-Ala-D-Lac variation shows high levels of resistance to VCM, especially in VanA type, wheras the D-Ala-D-Ser variation shows low levels of resistance. The modified pepidoglycan can interact with cross-linking enzymes (PBPs), thus cell wall is successfully formed.
